L-cysteine biosynthesis VII (from S-sulfo-L-cysteine) in an organism or community that the file does not name
Subsystem of Cecum.out.p_ctg.gfa.seq.fa.len.circular.fa.152 (ParkinsonLab/ChickenGIT_modeling), a genome-scale metabolic model of an organism or community that the file does not name. It holds 4 reactions and 1 gene.

reaction | equation | compartment | EC | gene rule | PMID
acetyl-CoA:L-serine O-acetyltransferase | Acetyl-CoA + L-Serine -> CoA + O-Acetyl-L-serine | cytosol | 2.3.1.30 | Cecum_out_p_ctg_gfa_seq_fa_len_circular__1973304_1973900 | -
Glutathione:protein-disulfide oxidoreductase | 2 GSH + Insulin <-> Oxidized glutathione + Insulin dithiol | cytosol | 1.8.4.2 | - | -
Glutathione:protein-disulfide oxidoreductase | Oxidized glutathione + Protein dithiol <-> 2 GSH + Protein disulfide | cytosol | 1.8.4.2 | - | -
glutaredoxin reductase | 2 GSH + glutaredoxin (oxidized) <-> Oxidized glutathione + glutaredoxin (reduced) | cytosol | 1.8.4.2 | - | -